Pyruvate metabolism in Opitutus terrae PB90-1
Subsystem of KBase model GCF_000019965.1, a genome-scale metabolic model of Opitutus terrae PB90-1. It holds 9 reactions and 11 genes.
The model file names no subsystems; reactions are grouped by the subsystem or pathway that their identifiers have in BiGG, VMH, KEGG or MetaCyc, so a group may be only a fragment of its pathway.

1. oxaloacetate carboxy-lyase (pyruvate-forming) (rxn00162_c0), EC 1.1.1.38, 1.1.1.40, 4.1.1.112
   Oxaloacetate + H+ ⇌ CO2 + Pyruvate  (cytosol)
   Genes: OTER_RS16750 and OTER_RS16765

2. ATP:pyruvate,water phosphotransferase (rxn00147_c0), EC 2.7.9.2
   H2O + ATP + Pyruvate → Phosphate + AMP + Phosphoenolpyruvate + 3 H+  (cytosol)
   Genes: OTER_RS04135

3. ATP:pyruvate,phosphate phosphotransferase (rxn00151_c0), EC 2.7.9.1
   ATP + Phosphate + Pyruvate ⇌ PPi + AMP + Phosphoenolpyruvate + 2 H+  (cytosol)
   Genes: OTER_RS20645

4. (S)-Lactate:ferricytochrome-c 2-oxidoreductase (rxn00145_c0), EC 1.1.2.3
   2 Cytochrome c3+ + L-Lactate ⇌ Pyruvate + 2 H+ + 2 Cytochrome c2+  (cytosol)
   Genes: OTER_RS06580

5. (S)-lactaldehyde:NAD+ oxidoreductase (rxn01053_c0), EC 1.2.1.-, 1.2.1.21, 1.2.1.22
   H2O + NAD + L-Lactaldehyde ⇌ NADH + 2 H+ + L-Lactate  (cytosol)
   Genes: OTER_RS06600

6. (S)-malate:NAD+ oxidoreductase (decarboxylating) (rxn00159_c0), EC 1.1.1.38, 1.1.1.39
   NAD + L-Malate → NADH + CO2 + Pyruvate  (cytosol)
   Genes: OTER_RS16665

7. Acetyl phosphate phosphohydrolase (rxn00227_c0), EC 3.6.1.7
   H2O + Acetylphosphate → Phosphate + Acetate + H+  (cytosol)
   Genes: OTER_RS19455

8. (R)-S-Lactoylglutathione hydrolase (rxn01274_c0), EC 3.1.2.6
   H2O + (R)-S-Lactoylglutathione → GSH + H+ + D-Lactate  (cytosol)
   Genes: OTER_RS02810 and OTER_RS15005

9. (R)-S-Lactoylglutathione methylglyoxal-lyase (isomerizing) (rxn01834_c0), EC 4.4.1.5
   (R)-S-Lactoylglutathione ⇌ GSH + 2-Oxopropanal  (cytosol)
   Genes: OTER_RS06950